Pentose and glucuronate interconversions in an organism or community that the file does not name
Subsystem of SRR9205634.asm1 (Gibbons-Lab/2021_microbiome_course_data), a genome-scale metabolic model of an organism or community that the file does not name. It holds 4 reactions and 2 genes.
The model file names no subsystems; reactions are grouped by the subsystem or pathway that their identifiers have in BiGG, VMH, KEGG or MetaCyc, so a group may be only a fragment of its pathway.

1. Alpha-N-arabinofuranosidase (ABFA)
   Alpha-L-Arabinan (3 subunits) + 2 H2O -> 3 L-Arabinose  (extracellular space)
   Genes: k141_29_21

2. D-arabinitol transport in via proton symporter (ABTpp2)
   D-Arabitol [extracellular space] + H+ [extracellular space] -> D-Arabitol [cytosol] + H+ [cytosol]
   Genes: k141_45_203

3. D-arabitol dehydrogenase (ABTDG), EC 1.1.1.11
   D-Arabitol + NAD+ <-> H+ + NADH + D-Xylulose  (cytosol)

4. D-ribulokinase (D-ribulose) (RBK_Dr), EC 2.7.1.16, 2.7.1.47
   ATP + D-Ribulose -> ADP + H+ + D-Ribulose 5-phosphate  (cytosol)

Genes: k141_29_21, k141_45_203